One subsystem of BV (cumbof/muODE), a genome-scale metabolic model of an organism or community that the file does not name: 8 reactions and 7 genes.

reaction | equation | compartment | EC | gene rule | PMID
hydrogen-carbonate:L-glutamine amido-ligase (ADP-forming, carbamate-phosphorylating) | H2O + 2 ATP + L-Glutamine + H2CO3 -> 2 H+ + Phosphate + 2 ADP + L-Glutamate + Carbamoylphosphate | cytosol | 6.3.5.5 | (CP000139_1_4024 or CP000139_1_420) and CP000139_1_4025 | -
Carbamoyl-phosphate:L-aspartate carbamoyltransferase | Carbamoylphosphate + L-Aspartate <-> H+ + Phosphate + N-Carbamoyl-L-aspartate | cytosol | 2.1.3.2 | CP000139_1_3368 | -
(S)-Dihydroorotate amidohydrolase | H2O + S-Dihydroorotate <-> H+ + N-Carbamoyl-L-aspartate | cytosol | 3.5.2.3 | - | -
(S)-dihydroorotate:NAD+ oxidoreductase | NAD + S-Dihydroorotate -> H+ + NADH + Orotate | cytosol | 1.3.1.14 | CP000139_1_3340 | -
Orotidine-5'-phosphate:diphosphate phospho-alpha-D-ribosyl-transferase | PRPP + Orotate -> H+ + PPi + Orotidylic acid | cytosol | 2.4.2.10 | CP000139_1_869 | -
orotidine-5'-phosphate carboxy-lyase (UMP-forming) | H+ + Orotidylic acid -> CO2 + UMP | cytosol | 4.1.1.23 | CP000139_1_99 | -
rxn07456 | 2 ATP + H2CO3 + NH3 -> 2 H+ + Phosphate + 2 ADP + Carbamoylphosphate | cytosol | 6.3.5.5 | (CP000139_1_4024 or CP000139_1_420) and CP000139_1_4025 | -
5-fluorouridine monophosphate:diphosphate phospho-alpha-D-ribosyl-transferase | PRPP + 5-FU -> PPi + 5-Fluorouridine monophosphate | cytosol | 2.4.2.10 | CP000139_1_869 | -

Genes: CP000139_1_4024, CP000139_1_420, CP000139_1_4025, CP000139_1_99, CP000139_1_3368, CP000139_1_3340, CP000139_1_869

Subsystem: UMP biosynthesis III